superpathway of chorismate metabolism in Companilactobacillus ginsenosidimutans
Subsystem of Lactobacillus ginsenosidimutans strain EMML 3041 (Tjmoutinho/Lactobacillus), a genome-scale metabolic model of Companilactobacillus ginsenosidimutans. It holds 3 reactions and 1 gene.
The model file names no subsystems; reactions are grouped by the subsystem or pathway that their identifiers have in BiGG, VMH, KEGG or MetaCyc, so a group may be only a fragment of its pathway.

1. GTP 7,8-8,9-dihydrolase, EC 3.5.4.16
   H2O + GTP -> Formate + H+ + 7,8-Dihydroneopterin 3'-triphosphate  (cytosol)
   Genes: 1007676_._4_._peg_._1675

2. 1,4-dihydroxy-2-naphthoate octaprenyltransferase, EC 2.5.1.74
   1-4-Dihydroxy-2-naphthoate + Farnesylfarnesylgeraniol -> CO2 + PPi + 2-Demethylmenaquinol 8  (cytosol)

3. S-adenosylmethione:2-demthylmenaquinole methyltransferase (menaquinone 8), EC 2.1.1.163
   S-Adenosyl-L-methionine + 2-Demethylmenaquinol 8 -> S-Adenosyl-homocysteine + H+ + Menaquinol 8  (cytosol)